tarmodelspmobe2 (hongzhonglu/AlphaGEM): Transport [c, lp]
Organism: an organism or community that the file does not name
34 reactions.

reaction | equation | compartment | EC | gene rule | PMID
ergosterol transport | ergosterol [cytosol] <=> ergosterol [lp] | several | - | - | -
H+ diffusion | H+ [cytosol] <=> H+ [lp] | several | - | - | -
coenzyme A: cytoplasm to LP | coenzyme A [cytosol] <=> coenzyme A [lp] | several | - | - | 22672422
hexadecanoate (n-C16:0) transport, cytoplasm-lipid particle | palmitate [cytosol] <=> palmitate [lp] | several | - | - | -
hexadecenoate (n-C16:1) transport, cytoplasm-lipid particle | palmitoleate [cytosol] <=> palmitoleate [lp] | several | - | - | -
octadecanoate (n-C18:0) transport, cytoplasm-lipid particle | stearate [cytosol] <=> stearate [lp] | several | - | - | -
octadecenoate (n-C18:1) transport, cytoplasm-lipid particle | oleate [cytosol] <=> oleate [lp] | several | - | - | -
lauroyl-CoA transport, cytoplasm-lipid particle | lauroyl-CoA [cytosol] <=> lauroyl-CoA [lp] | several | - | - | -
myristoyl-CoA transport, cytoplasm-lipid particle | myristoyl-CoA [cytosol] <=> myristoyl-CoA [lp] | several | - | - | -
palmitoyl-CoA transport, cytoplasm-lipid particle | palmitoyl-CoA [cytosol] <=> palmitoyl-CoA [lp] | several | - | - | -
palmitoleoyl-CoA transport, cytoplasm-lipid particle | palmitoleoyl-CoA(4-) [cytosol] <=> palmitoleoyl-CoA(4-) [lp] | several | - | - | -
stearoyl-CoA transport, cytoplasm-lipid particle | stearoyl-CoA [cytosol] <=> stearoyl-CoA [lp] | several | - | - | -
oleoyl-CoA transport, cytoplasm-lipid particle | oleoyl-CoA [cytosol] <=> oleoyl-CoA [lp] | several | - | - | -
glycerol 3-phosphate transport, cytoplasm-lipid particle | glycerol 3-phosphate [cytosol] <=> glycerol 3-phosphate [lp] | several | - | - | -
dihydroxyacetone phosphate transport, cytoplasm-lipid particle | dihydroxyacetone phosphate [cytosol] <=> dihydroxyacetone phosphate [lp] | several | - | - | -
NADPH transport, cytoplasm-lipid particle | NADPH [cytosol] <=> NADPH [lp] | several | - | - | -
NADP(+) transport, cytoplasm-lipid particle | NADP(+) [cytosol] <=> NADP(+) [lp] | several | - | - | -
ATP transport, cytoplasm-lipid particle | ATP [cytosol] <=> ATP [lp] | several | - | - | -
AMP transport, cytoplasm-lipid particle | AMP [cytosol] <=> AMP [lp] | several | - | - | -
diphosphate transport, cytoplasm-lipid particle | diphosphate [cytosol] <=> diphosphate [lp] | several | - | - | -
diglyceride (1-16:0, 2-16:1) transport, cytoplasm-lipid particle | diglyceride (1-16:0, 2-16:1) [cytosol] <=> diglyceride (1-16:0, 2-16:1) [lp] | several | - | - | -
diglyceride (1-16:1, 2-16:1) transport, cytoplasm-lipid particle | diglyceride (1-16:1, 2-16:1) [cytosol] <=> diglyceride (1-16:1, 2-16:1) [lp] | several | - | - | -
diglyceride (1-18:0, 2-16:1) transport, cytoplasm-lipid particle | diglyceride (1-18:0, 2-16:1) [cytosol] <=> diglyceride (1-18:0, 2-16:1) [lp] | several | - | - | -
diglyceride (1-18:1, 2-16:1) transport, cytoplasm-lipid particle | diglyceride (1-18:1, 2-16:1) [cytosol] <=> diglyceride (1-18:1, 2-16:1) [lp] | several | - | - | -
diglyceride (1-16:0, 2-18:1) transport, cytoplasm-lipid particle | diglyceride (1-16:0, 2-18:1) [cytosol] <=> diglyceride (1-16:0, 2-18:1) [lp] | several | - | - | -
diglyceride (1-16:1, 2-18:1) transport, cytoplasm-lipid particle | diglyceride (1-16:1, 2-18:1) [cytosol] <=> diglyceride (1-16:1, 2-18:1) [lp] | several | - | - | -
diglyceride (1-18:0, 2-18:1) transport, cytoplasm-lipid particle | diglyceride (1-18:0, 2-18:1) [cytosol] <=> diglyceride (1-18:0, 2-18:1) [lp] | several | - | - | -
diglyceride (1-18:1, 2-18:1) transport, cytoplasm-lipid particle | diglyceride (1-18:1, 2-18:1) [cytosol] <=> diglyceride (1-18:1, 2-18:1) [lp] | several | - | - | -
H2O transport, cytoplasm-lipid particle | H2O [cytosol] <=> H2O [lp] | several | - | - | -
glycerol transport, lipid particle-cytoplasm | glycerol [lp] <=> glycerol [cytosol] | several | - | - | -
docosanoyl-CoA transport, lipid particle-cytoplasm | docosanoyl-CoA [lp] <=> docosanoyl-CoA [cytosol] | several | - | - | -
tetracosanoyl-CoA transport, lipid particle-cytoplasm | tetracosanoyl-CoA [lp] <=> tetracosanoyl-CoA [cytosol] | several | - | - | -
hexacosanoyl-CoA transport, lipid particle-cytoplasm | hexacosanoyl-CoA [lp] <=> hexacosanoyl-CoA [cytosol] | several | - | - | -
farnesyl diphosphate transport | farnesyl diphosphate [cytosol] <=> farnesyl diphosphate [lp] | several | - | - | -